# Cardiolipin Biosynthesis CL(a-13:0/i-19:0/a-21:0/a-25:0)[rac] (SMP0467482)

Organism: Homo sapiens
Category: Metabolite Pathway / Metabolic

## Summary
Cardiolipin (CL) is an important component of the inner mitochondrial membrane where it constitutes about 20% of the total lipid composition. It is essential for the optimal function of numerous enzymes that are involved in mitochondrial energy metabolism (Wikipedia). Cardiolipin biosynthesis occurs mainly in the mitochondria, but there also exists an alternative synthesis route for CDP-diacylglycerol that takes place in the endoplasmic reticulum. This second route may supplement this pathway. All membrane-localized enzymes are coloured dark green in the image. First, dihydroxyacetone phosphate (or glycerone phosphate) from glycolysis is used by the cytosolic enzyme glycerol-3-phosphate dehydrogenase [NAD(+)] to synthesize sn-glycerol 3-phosphate. Second, the mitochondrial outer membrane enzyme glycerol-3-phosphate acyltransferase esterifies an acyl-group to the sn-1 position of sn-glycerol 3-phosphate to form 1-acyl-sn-glycerol 3-phosphate (lysophosphatidic acid or LPA). Third, the enzyme 1-acyl-sn-glycerol-3-phosphate acyltransferase converts LPA into phosphatidic acid (PA or 1,2-diacyl-sn-glycerol 3-phosphate) by esterifying an acyl-group to the sn-2 position of the glycerol backbone. PA is then transferred to the inner mitochondrial membrane to continue cardiolipin synthesis. Fourth, magnesium-dependent phosphatidate cytidylyltransferase catalyzes the conversion of PA into CDP-diacylglycerol. Fifth, CDP-diacylglycerol--glycerol-3-phosphate 3-phosphatidyltransferase synthesizes phosphatidylglycerophosphate (PGP). Sixth, phosphatidylglycerophosphatase and protein-tyrosine phosphatase dephosphorylates PGP to form phosphatidylglycerol (PG). Last, cardiolipin synthase catalyzes the synthesis of cardiolipin by transferring a phosphatidyl group from a second CDP-diacylglycerol to PG. It requires a divalent metal cation cofactor.

## References
PMID 16678169, PMID 21173190, PMID 22409430, PMID 16460752, PMID 24549054, PMID 7772607, PMID 14702039, PMID 17974005